De Novo Triacylglycerol Biosynthesis TG(15:0/14:0/16:1(9Z)) (SMP0151425)

Organism: Bos taurus
Category: Metabolite Pathway / Metabolic
Propagated by homology from SMP0016930

Description:
A triglyceride (TG, triacylglycerol, TAG, or triacylglyceride) is an ester derived from glycerol and three fatty acids. Triglycerides are the main constituents of body fat in humans and other animals, as well as vegetable fat. They are also present in the blood to enable the bidirectional transference of adipose fat and blood glucose from the liver, and are a major component of human skin oils. (Wikipedia) De novo biosynthesis of triglycerides is also known as the phosphatidic acid pathway, and it is mainly associated with the liver and adipose tissue. All membrane-localized enzymes are coloured dark green in the image. First, dihydroxyacetone phosphate (or glycerone phosphate) from glycolysis is used by the cytosolic enzyme glycerol-3-phosphate dehydrogenase [NAD(+)] to synthesize sn-glycerol 3-phosphate. Second, the mitochondrial outer membrane enzyme glycerol-3-phosphate acyltransferase esterifies an acyl-group to the sn-1 position of sn-glycerol 3-phosphate to form 1-acyl-sn-glycerol 3-phosphate (lysophosphatidic acid or LPA). The next three steps are localized to the endoplasmic reticulum membrane. The enzyme 1-acyl-sn-glycerol-3-phosphate acyltransferase converts LPA into phosphatidic acid (1,2-diacyl-sn-glycerol 3-phosphate) by esterifying an acyl-group to the sn-2 position of the glycerol backbone. Next, magnesium-dependent phosphatidate phosphatase catalyzes the conversion of phosphatidic acid into diacylglycerol. Last, the enzyme diacylglycerol O-acyltransferase synthesizes triacylglycerol from diacylglycerol and a fatty acyl-CoA.

Reactions among these elements:
1. Dihydroxyacetone phosphate + NADH => Glycerol 3-phosphate + NAD; enzyme: Glycerol-3-phosphate dehydrogenase [NAD(+)], cytoplasmic (GPD1)
2. Pentadecanoyl-CoA + Glycerol 3-phosphate => Coenzyme A + LysoPA(15:0/0:0); enzyme: Glycerol-3-phosphate acyltransferase (GNPAT), glycerol-3-phosphate acyltransferase
3. LysoPA(15:0/0:0) + Tetradecanoyl-CoA  => Coenzyme A + PA(15:0/14:0); enzyme: 1-Acyl-sn-glycerol-3-phosphate acyltransferase
4. PA(15:0/14:0) + Water => DG(15:0/14:0/0:0) + Phosphate; enzyme: Phosphatidate phosphatase
5. DG(15:0/14:0/0:0) + Palmitoleyl-CoA => TG(15:0/14:0/16:1(9Z)) + Coenzyme A; enzyme: Diacylglycerol O-acyltransferase

Proteins:
Glycerol-3-phosphate dehydrogenase [NAD(+)], cytoplasmic (GPD1, Q5EA88)

Metabolites:
Coenzyme A; DG(15:0/14:0/0:0); Dihydroxyacetone phosphate; Glycerol 3-phosphate; Hydrogen Ion; LysoPA(15:0/0:0); NAD; NADH; PA(15:0/14:0); Palmitoleyl-CoA; Pentadecanoyl-CoA; Phosphate; Tetradecanoyl-CoA ; TG(15:0/14:0/16:1(9Z)); Water

References:
PMID 16305752, PMID 16276094, PMID 11860120, PMID 19393038, PMID 11827942, PMID 12077321